Pentose phosphate pathway in an organism or community that the file does not name
Subsystem of P2_A1 (Mvgnu/glyclact), a genome-scale metabolic model of an organism or community that the file does not name. It holds 14 reactions and 21 genes.
The model file names no subsystems; reactions are grouped by the subsystem or pathway that their identifiers have in BiGG, VMH, KEGG or MetaCyc, so a group may be only a fragment of its pathway.

- D-Glucose 6-phosphate + NADP+ ⇌ 6-phospho-D-glucono-1,5-lactone + H+ + NADPH in the cytosol. Glucose 6-phosphate dehydrogenase (EC 1.1.1.363, 1.1.1.49), encoded by JBDKMCIM_02923.
- 6-phospho-D-glucono-1,5-lactone + H2O → 6-Phospho-D-gluconate + H+ in the cytosol. 6-phosphogluconolactonase (EC 3.1.1.31), encoded by JBDKMCIM_02788 or JBDKMCIM_03466.
- 6-Phospho-D-gluconate → 2-Dehydro-3-deoxy-D-gluconate 6-phosphate + H2O in the cytosol. 6-phosphogluconate dehydratase (EC 4.2.1.12), encoded by JBDKMCIM_02922.
- 2-Dehydro-3-deoxy-D-gluconate 6-phosphate → Glyceraldehyde 3-phosphate + Pyruvate in the cytosol. 2-dehydro-3-deoxy-phosphogluconate aldolase (EC 4.1.2.14, 4.1.2.55), encoded by JBDKMCIM_02921.
- Glyceraldehyde 3-phosphate + Sedoheptulose 7-phosphate ⇌ D-Erythrose 4-phosphate + D-Fructose 6-phosphate in the cytosol. Transaldolase (EC 2.2.1.2), encoded by JBDKMCIM_01979 or JBDKMCIM_04347.
- Sedoheptulose 1,7-bisphosphate ⇌ Dihydroxyacetone phosphate + D-Erythrose 4-phosphate in the cytosol. Sedoheptulose 1,7-bisphosphate D-glyceraldehyde-3-phosphate-lyase (EC 4.1.2.13), encoded by JBDKMCIM_01149 or JBDKMCIM_03235.
- D-Erythrose 4-phosphate + D-Xylulose 5-phosphate ⇌ D-Fructose 6-phosphate + Glyceraldehyde 3-phosphate in the cytosol. Transketolase (EC 2.2.1.1), encoded by JBDKMCIM_01152 or JBDKMCIM_01980 or JBDKMCIM_03994 or JBDKMCIM_03995 or (JBDKMCIM_03747 and JBDKMCIM_03748).
- Alpha-D-Ribose 5-phosphate + D-Xylulose 5-phosphate ⇌ Glyceraldehyde 3-phosphate + Sedoheptulose 7-phosphate in the cytosol. Transketolase (EC 2.2.1.1), encoded by JBDKMCIM_01152 or JBDKMCIM_01980 or JBDKMCIM_03994 or JBDKMCIM_03995 or (JBDKMCIM_03747 and JBDKMCIM_03748).
- ATP + Sedoheptulose 7-phosphate → ADP + H+ + Sedoheptulose 1,7-bisphosphate in the cytosol. Phosphofructokinase (s7p) (EC 2.7.1.11), encoded by JBDKMCIM_03546.
- H2O + Sedoheptulose 1,7-bisphosphate → Phosphate + Sedoheptulose 7-phosphate in the cytosol. Sedoheptulose-bisphosphatase (EC 3.1.3.11, 3.1.3.37), no gene assigned.
- 6-Phospho-D-gluconate + NADP+ → CO2 + NADPH + D-Ribulose 5-phosphate in the cytosol. Phosphogluconate dehydrogenase (EC 1.1.1.351, 1.1.1.44), encoded by JBDKMCIM_00203.
- D-Ribulose 5-phosphate ⇌ D-Xylulose 5-phosphate in the cytosol. Ribulose 5-phosphate 3-epimerase (EC 5.1.3.1), encoded by JBDKMCIM_01214.
- Phosphate + D-Xylulose 5-phosphate → Acetyl phosphate + Glyceraldehyde 3-phosphate + H2O in the cytosol. Phosphoketolase (xylulose-5-phosphate utilizing), no gene assigned.
- Alpha-D-Ribose 5-phosphate ⇌ D-Ribulose 5-phosphate in the cytosol. Ribose-5-phosphate isomerase (EC 5.3.1.6), encoded by JBDKMCIM_01144 or JBDKMCIM_03247 or JBDKMCIM_03900.